AGORA2 Haemophilus haemolyticus M21127: Respiration
Organism: Haemophilus haemolyticus M21127
15 reactions and 7 genes.
Reactions are grouped by the subsystem they have in other AGORA2 strains.

1. ATP synthase (four protons for one ATP), periplasmatic
   ADP [cytoplasm] + 4 H+ [periplasm] + phosphate [cytoplasm] → ATP [cytoplasm] + H2O [cytoplasm] + 3 H+ [cytoplasm]

2. cytochrome oxidase bd (ubiquinol-8: 2 protons), periplasmatic
   2 H+ [cytoplasm] + 0.5 O2 [cytoplasm] + Ubiquinol-8 [cytoplasm] → H2O [cytoplasm] + 2 H+ [periplasm] + Ubiquinone-8 [cytoplasm]

3. formate dehydrogenase (quinone-8: 2 protons), periplasmatic
   Formate [cytoplasm] + 3 H+ [cytoplasm] + Ubiquinone-8 [cytoplasm] → CO2 [cytoplasm] + 2 H+ [periplasm] + Ubiquinol-8 [cytoplasm]

4. Fe2 NAD oxidoreductase
   2 Fe2+ + H+ + NAD+ ⇌ 2 Fe3+ + NADH  (cytoplasm)
   Genes: GGA_RS00500

5. flavin reductase (NAD), EC 1.5.1.36, 1.5.1.41
   H+ + NADH + Riboflavin → NAD+ + Reduced riboflavin  (cytoplasm)
   Genes: GGA_RS08270

6. hydrogenase (ubiquinone-8: 2 protons), periplasmatic
   Hydrogen [cytoplasm] + 2 H+ [cytoplasm] + Ubiquinone-8 [cytoplasm] → 2 H+ [periplasm] + Ubiquinol-8 [cytoplasm]

7. Hydrogenase (Demethylmenaquinone-8: 2 protons), EC 1.12.99.6
   2-Demethylmenaquinone 8 + Hydrogen → 2-Demethylmenaquinol 8  (cytoplasm)
   Genes: GGA_RS00530 and GGA_RS00545

8. NADH dehydrogenase (ubiquinone-8 ), EC 1.6.5.3
   H+ + NADH + Ubiquinone-8 → NAD+ + Ubiquinol-8  (cytoplasm)
   Genes: WP_005633012.1 or GGA_RS08465

9. NADH dehydrogenase (demethylmenaquinone-8 & 0 protons), EC 1.6.5.3
   2-Demethylmenaquinone 8 + H+ + NADH → 2-Demethylmenaquinol 8 + NAD+  (cytoplasm)
   Genes: WP_005633012.1 or GGA_RS08465

10. Nitrate reductase (Ubiquinol-8), periplasmatic
   2 H+ [cytoplasm] + Nitrate [cytoplasm] + Ubiquinol-8 [cytoplasm] → H2O [cytoplasm] + 2 H+ [periplasm] + Nitrite [cytoplasm] + Ubiquinone-8 [cytoplasm]

11. Cytochrome c nitrite reductase, EC 1.7.2.2
   6 Ferricytochrome c + 2 H2O + Ammonium ⇌ 6 Ferrocytochrome C + 8 H+ + Nitrite  (cytoplasm)
   Genes: GGA_RS04760

12. cytochrome oxidase bd (menaquinol-8: 2 protons), periplasmatic
   2 H+ [cytoplasm] + Menaquinol 8 [cytoplasm] + 0.5 O2 [cytoplasm] → H2O [cytoplasm] + 2 H+ [periplasm] + Menaquinone 8 [cytoplasm]

13. Hydrogenase (menaquinone8: 2 protons), periplasmatic
   Hydrogen [cytoplasm] + 2 H+ [cytoplasm] + Menaquinone 8 [cytoplasm] → 2 H+ [periplasm] + Menaquinol 8 [cytoplasm]

14. Nitrate reductase (Menaquinol-8), periplasmatic
   2 H+ [cytoplasm] + Menaquinol 8 [cytoplasm] + Nitrate [cytoplasm] → H2O [cytoplasm] + 2 H+ [periplasm] + Menaquinone 8 [cytoplasm] + Nitrite [cytoplasm]

15. NADH dehydrogenase (menaquinone-8 & 0 protons), EC 1.6.5.3
   H+ + Menaquinone 8 + NADH → Menaquinol 8 + NAD+  (cytoplasm)
   Genes: GGA_RS08465 or WP_005633012.1

Genes: GGA_RS00500, GGA_RS08270, GGA_RS00530, GGA_RS00545, GGA_RS08465, WP_005633012.1, GGA_RS04760